modelSCE_COL (edkerk/pcSecYeastSpecies): Reactions with no subsystem (part 107 of 122)
Organism: Saccharomyces cerevisiae S288C
21256 reactions and 874 genes.

reaction | equation | compartment | EC | gene rule | PMID
r_YJR031C_subunit_degradation | 1830 H2O + 1830 ATP + YJR031C_subunit -> 1830 H+ + 1830 phosphate + 99 L-glutamate + 26 L-methionine + 69 L-alanine + 58 L-glutamine + 1830 ADP + 101 L-aspartate + 45 L-glycine + 49 L-arginine + 82 L-asparagine + 134 L-serine + 16 L-cysteine + 19 L-histidine + 127 L-isoleucine + 45 L-proline + 76 L-threonine + 8 L-tryptophan + 35 L-tyrosine + 175 L-leucine + 92 L-lysine + 73 L-phenylalanine + 80 L-valine | cytoplasm | - | - | -
YJR075W signal peptide recognition | YJR075W_peptide -> YJR075W_translocate_1 | cytoplasm | - | - | -
YJR075W signal peptide recognition | YJR075W_translocate_1 -> YJR075W_translocate_2 | cytoplasm | - | - | -
Biding of YJR075W-SRPC-SRC to the translocator SEC61C SRCPC and SRC dissociation | 2 H2O + 2 GTP + YJR075W_translocate_2 -> H+ + 2 phosphate + 2 GDP + YJR075W_translocate_3 | cytoplasm | - | - | -
Biding of YJR075W-SRPC-SRC to the translocator SEC61C alternative SRCPC and SRC dissociation | 2 H2O + 2 GTP + YJR075W_translocate_2 -> H+ + 2 phosphate + 2 GDP + YJR075W_translocate_3 | cytoplasm | - | - | -
YJR075W_ERNG_NG_OSTC_complex ER N-glycosylation | Glucose(3)Mannose(9)GlucoseNAc(2)-PP-dolichol + YJR075W -> dolichyl phosphate + YJR075W_G3M9 | endoplasmic reticulum | - | - | -
YJR075W_ERNG_FLI_NG_Cwh41p_complex ER Glycan trimming I | H2O + YJR075W_G3M9 -> D-glucose + YJR075W_G2M9 | endoplasmic reticulum | - | - | -
YJR075W_ERNG_FLII_NG_Rot2p_complex ER Glycan trimming II | H2O + YJR075W_G2M9 -> D-glucose + YJR075W_G1M9 | endoplasmic reticulum | - | - | -
YJR075W_ERNG_FLIII_NG_Rot2p_complex ER Glycan trimming III | H2O + YJR075W_G1M9 -> D-glucose + YJR075W_M9 | endoplasmic reticulum | - | - | -
YJR075W_ERNG_FLIV_NG_Mns1p_complex ER demanosylation I | H2O + YJR075W_M9 -> D-mannose + YJR075W_M8 | endoplasmic reticulum | - | - | -
YJR075W_M8_COPII_TransM_ERGL1B_sec_Sec12p_Sar1p_Sec23p_Sec24p_Bet1p_Bos1p_complex Pre budding complex forming for soluble proteins | H2O + GTP + YJR075W_M8 -> H+ + phosphate + GDP + YJR075W_M8_COP_coated | endoplasmic reticulum | - | - | -
YJR075W M9 ERAD misfold sec Kar2p complex | 10 H2O + 10 ATP + YJR075W_M9 -> 10 H+ + 10 phosphate + 10 ADP + YJR075W_M9_misf | endoplasmic reticulum | - | - | -
YJR075W M9 ERAD2B | YJR075W_M9_misf -> YJR075W_M9_misf_G1 | endoplasmic reticulum | - | - | -
YJR075W_M9_ER demanosylation_s_ERAD3A_sec_Mns1p_complex | H2O + YJR075W_M9_misf_G1 -> D-mannose + YJR075W_M9_misf_G2 | endoplasmic reticulum | - | - | -
YJR075W_M9_ERNG_FL_NG_Htm1p_Pdi1P complex ER demanosylation | H2O + YJR075W_M9_misf_G2 -> D-mannose + YJR075W_M9_misf_G3 | endoplasmic reticulum | - | - | -
YJR075W M9 GPImisfoldII | YJR075W_M9_misf_G3 -> YJR075W_M9_misf_G4 | endoplasmic reticulum | - | - | -
YJR075W_M9_Survaliancecplx formation of misfoled protein_Yos9p_Hrd3p_Hrd1p_Usa1p_Der1p | YJR075W_M9_misf_G4 -> YJR075W_M9_misf_G5 | endoplasmic reticulum | - | - | -
YJR075W M9 cycle accumulation | YJR075W_M9_misf -> YJR075W_M9_misf2 | endoplasmic reticulum | - | - | -
YJR075W M9 cycle accumulation sec acc kar2p complex | 100 H2O + 100 ATP + YJR075W_M9_misf2 -> 100 H+ + 100 phosphate + 100 ADP + YJR075W_M9_misfolding_acc | endoplasmic reticulum | - | - | -
YKL073W signal peptide recognition | YKL073W_peptide -> YKL073W_translocate_1 | cytoplasm | - | - | -
YKL073W signal peptide recognition | YKL073W_translocate_1 -> YKL073W_translocate_2 | cytoplasm | - | - | -
Biding of YKL073W-SRPC-SRC to the translocator SEC61C SRCPC and SRC dissociation | 2 H2O + 2 GTP + YKL073W_translocate_2 -> H+ + 2 phosphate + 2 GDP + YKL073W_translocate_3 | cytoplasm | - | - | -
Biding of YKL073W-SRPC-SRC to the translocator SEC61C alternative SRCPC and SRC dissociation | 2 H2O + 2 GTP + YKL073W_translocate_2 -> H+ + 2 phosphate + 2 GDP + YKL073W_translocate_3 | cytoplasm | - | - | -
YKL073W_ERNG_NG_OSTC_complex ER N-glycosylation | 7 Glucose(3)Mannose(9)GlucoseNAc(2)-PP-dolichol + YKL073W -> 7 dolichyl phosphate + YKL073W_G3M9 | endoplasmic reticulum | - | - | -
YKL073W_ERNG_FLI_NG_Cwh41p_complex ER Glycan trimming I | 7 H2O + YKL073W_G3M9 -> 7 D-glucose + YKL073W_G2M9 | endoplasmic reticulum | - | - | -
YKL073W_ERNG_FLII_NG_Rot2p_complex ER Glycan trimming II | 7 H2O + YKL073W_G2M9 -> 7 D-glucose + YKL073W_G1M9 | endoplasmic reticulum | - | - | -
YKL073W_ERNG_FLIII_NG_Rot2p_complex ER Glycan trimming III | 7 H2O + YKL073W_G1M9 -> 7 D-glucose + YKL073W_M9 | endoplasmic reticulum | - | - | -
YKL073W_ERNG_FLIV_NG_Mns1p_complex ER demanosylation I | 7 H2O + YKL073W_M9 -> 7 D-mannose + YKL073W_M8 | endoplasmic reticulum | - | - | -
YKL073W_M8_s_COPII_normal_ERGL1A_sec_Sec12p_Sar1p_Sec23p_Sec24p_Erv29p_Bet1p_Bos1p_complex Pre budding complex forming for soluble proteins | H2O + GTP + YKL073W_M8 -> H+ + phosphate + GDP + YKL073W_M8_COP_coated | endoplasmic reticulum | - | - | -
YKL073W M9 ERAD misfold sec Kar2p complex | 22 H2O + 22 ATP + YKL073W_M9 -> 22 H+ + 22 phosphate + 22 ADP + YKL073W_M9_misf | endoplasmic reticulum | - | - | -
YKL073W M9 ERAD2B | YKL073W_M9_misf -> YKL073W_M9_misf_G1 | endoplasmic reticulum | - | - | -
YKL073W_M9_ER demanosylation_s_ERAD3A_sec_Mns1p_complex | 7 H2O + YKL073W_M9_misf_G1 -> 7 D-mannose + YKL073W_M9_misf_G2 | endoplasmic reticulum | - | - | -
YKL073W_M9_ERNG_FL_NG_Htm1p_Pdi1P complex ER demanosylation | 7 H2O + YKL073W_M9_misf_G2 -> 7 D-mannose + YKL073W_M9_misf_G3 | endoplasmic reticulum | - | - | -
YKL073W M9 GPImisfoldII | YKL073W_M9_misf_G3 -> YKL073W_M9_misf_G4 | endoplasmic reticulum | - | - | -
YKL073W_M9_Survaliancecplx formation of misfoled protein_Yos9p_Hrd3p_Hrd1p_Usa1p_Der1p | YKL073W_M9_misf_G4 -> YKL073W_M9_misf_G5 | endoplasmic reticulum | - | - | -
YKL073W M9 cycle accumulation | YKL073W_M9_misf -> YKL073W_M9_misf2 | endoplasmic reticulum | - | - | -
YKL073W M9 cycle accumulation sec acc kar2p complex | 220 H2O + 220 ATP + YKL073W_M9_misf2 -> 220 H+ + 220 phosphate + 220 ADP + YKL073W_M9_misfolding_acc | endoplasmic reticulum | - | - | -
YKL135C_Post_translation_PSTA_sec_RAC_complex | YKL135C_peptide -> YKL135C_translocate_1 | cytoplasm | - | - | -
YKL135C_Post_translation_PSTA_sec_Ssa1_Ydj1_Snl1_complex | H2O + ATP + YKL135C_translocate_1 -> H+ + phosphate + ADP + YKL135C_translocate_2 | cytoplasm | - | - | -
YKL135C_Post_translation_PSTA_sec_SEC61SEC63C_complex | YKL135C_translocate_2 -> YKL135C_translocate_3 | cytoplasm | - | - | -
YKL154W signal peptide recognition | YKL154W_peptide -> YKL154W_translocate_1 | cytoplasm | - | - | -
YKL154W signal peptide recognition | YKL154W_translocate_1 -> YKL154W_translocate_2 | cytoplasm | - | - | -
Biding of YKL154W-SRPC-SRC to the translocator SEC61C SRCPC and SRC dissociation | 2 H2O + 2 GTP + YKL154W_translocate_2 -> H+ + 2 phosphate + 2 GDP + YKL154W_translocate_3 | cytoplasm | - | - | -
Biding of YKL154W-SRPC-SRC to the translocator SEC61C alternative SRCPC and SRC dissociation | 2 H2O + 2 GTP + YKL154W_translocate_2 -> H+ + 2 phosphate + 2 GDP + YKL154W_translocate_3 | cytoplasm | - | - | -
YKL210W folding into c | YKL210W_peptide -> YKL210W_folding | cytoplasm | - | - | -
YKL210W Misfolding | YKL210W_folding -> YKL210W_misfolding | cytoplasm | - | - | -
YKL210W Misfolding | YKL210W_misfolding -> YKL210W_subunit | cytoplasm | - | - | -
r_YKL210W_subunit_degradation | 1331 H2O + 1331 ATP + YKL210W_subunit -> 1331 H+ + 1331 phosphate + 71 L-glutamate + 15 L-methionine + 58 L-alanine + 34 L-glutamine + 1331 ADP + 81 L-aspartate + 66 L-glycine + 33 L-arginine + 61 L-asparagine + 73 L-serine + 10 L-cysteine + 16 L-histidine + 58 L-isoleucine + 49 L-proline + 53 L-threonine + 6 L-tryptophan + 25 L-tyrosine + 97 L-leucine + 79 L-lysine + 65 L-phenylalanine + 75 L-valine | cytoplasm | - | - | -
YKR001C folding into c | YKR001C_peptide -> YKR001C_folding | cytoplasm | - | - | -
YKR001C Misfolding | YKR001C_folding -> YKR001C_misfolding | cytoplasm | - | - | -
YKR001C Misfolding | YKR001C_misfolding -> YKR001C_subunit | cytoplasm | - | - | -
r_YKR001C_subunit_degradation | 915 H2O + 915 ATP + YKR001C_subunit -> 915 H+ + 915 phosphate + 53 L-glutamate + 15 L-methionine + 36 L-alanine + 31 L-glutamine + 915 ADP + 41 L-aspartate + 39 L-glycine + 31 L-arginine + 31 L-asparagine + 55 L-serine + 2 L-cysteine + 13 L-histidine + 60 L-isoleucine + 38 L-proline + 40 L-threonine + L-tryptophan + 17 L-tyrosine + 70 L-leucine + 64 L-lysine + 22 L-phenylalanine + 46 L-valine | cytoplasm | - | - | -
YKR068C_Post_translation_PSTA_sec_RAC_complex | YKR068C_peptide -> YKR068C_translocate_1 | cytoplasm | - | - | -
YKR068C_Post_translation_PSTA_sec_Ssa1_Ydj1_Snl1_complex | H2O + ATP + YKR068C_translocate_1 -> H+ + phosphate + ADP + YKR068C_translocate_2 | cytoplasm | - | - | -
YKR068C_Post_translation_PSTA_sec_SEC61SEC63C_complex | YKR068C_translocate_2 -> YKR068C_translocate_3 | cytoplasm | - | - | -
YLR066W signal peptide recognition | YLR066W_peptide -> YLR066W_translocate_1 | cytoplasm | - | - | -
YLR066W signal peptide recognition | YLR066W_translocate_1 -> YLR066W_translocate_2 | cytoplasm | - | - | -
Biding of YLR066W-SRPC-SRC to the translocator SEC61C SRCPC and SRC dissociation | 2 H2O + 2 GTP + YLR066W_translocate_2 -> H+ + 2 phosphate + 2 GDP + YLR066W_translocate_3 | cytoplasm | - | - | -
Biding of YLR066W-SRPC-SRC to the translocator SEC61C alternative SRCPC and SRC dissociation | 2 H2O + 2 GTP + YLR066W_translocate_2 -> H+ + 2 phosphate + 2 GDP + YLR066W_translocate_3 | cytoplasm | - | - | -
YLR066W_ERNG_NG_OSTC_complex ER N-glycosylation | 2 Glucose(3)Mannose(9)GlucoseNAc(2)-PP-dolichol + YLR066W -> 2 dolichyl phosphate + YLR066W_G3M9 | endoplasmic reticulum | - | - | -
YLR066W_ERNG_FLI_NG_Cwh41p_complex ER Glycan trimming I | 2 H2O + YLR066W_G3M9 -> 2 D-glucose + YLR066W_G2M9 | endoplasmic reticulum | - | - | -
YLR066W_ERNG_FLII_NG_Rot2p_complex ER Glycan trimming II | 2 H2O + YLR066W_G2M9 -> 2 D-glucose + YLR066W_G1M9 | endoplasmic reticulum | - | - | -
YLR066W_ERNG_FLIII_NG_Rot2p_complex ER Glycan trimming III | 2 H2O + YLR066W_G1M9 -> 2 D-glucose + YLR066W_M9 | endoplasmic reticulum | - | - | -
YLR066W_ERNG_FLIV_NG_Mns1p_complex ER demanosylation I | 2 H2O + YLR066W_M9 -> 2 D-mannose + YLR066W_M8 | endoplasmic reticulum | - | - | -
YLR066W_M8_COPII_TransM_ERGL1B_sec_Sec12p_Sar1p_Sec23p_Sec24p_Bet1p_Bos1p_complex Pre budding complex forming for soluble proteins | H2O + GTP + YLR066W_M8 -> H+ + phosphate + GDP + YLR066W_M8_COP_coated | endoplasmic reticulum | - | - | -
YLR066W M9 ERAD misfold sec Kar2p complex | 5 H2O + 5 ATP + YLR066W_M9 -> 5 H+ + 5 phosphate + 5 ADP + YLR066W_M9_misf | endoplasmic reticulum | - | - | -
YLR066W M9 ERAD2B | YLR066W_M9_misf -> YLR066W_M9_misf_G1 | endoplasmic reticulum | - | - | -
YLR066W_M9_ER demanosylation_s_ERAD3A_sec_Mns1p_complex | 2 H2O + YLR066W_M9_misf_G1 -> 2 D-mannose + YLR066W_M9_misf_G2 | endoplasmic reticulum | - | - | -
YLR066W_M9_ERNG_FL_NG_Htm1p_Pdi1P complex ER demanosylation | 2 H2O + YLR066W_M9_misf_G2 -> 2 D-mannose + YLR066W_M9_misf_G3 | endoplasmic reticulum | - | - | -
YLR066W M9 GPImisfoldII | YLR066W_M9_misf_G3 -> YLR066W_M9_misf_G4 | endoplasmic reticulum | - | - | -
YLR066W M9 sec Cue1p Ubc6p Ubc7p Hrd1p Hrd3p Der1p complex | YLR066W_M9_misf_G4 -> YLR066W_M9_misf_G5 | endoplasmic reticulum | - | - | -
YLR066W M9 ERADM2 sec Cue1p Ubc6p Ubc7p Doa10p complex | YLR066W_M9_misf_G4 -> YLR066W_M9_misf_G5 | endoplasmic reticulum | - | - | -
YLR066W M9 cycle accumulation | YLR066W_M9_misf -> YLR066W_M9_misf2 | endoplasmic reticulum | - | - | -
YLR066W M9 cycle accumulation sec acc kar2p complex | 50 H2O + 50 ATP + YLR066W_M9_misf2 -> 50 H+ + 50 phosphate + 50 ADP + YLR066W_M9_misfolding_acc | endoplasmic reticulum | - | - | -
YLR078C_Post_translation_PSTA_sec_RAC_complex | YLR078C_peptide -> YLR078C_translocate_1 | cytoplasm | - | - | -
YLR078C_Post_translation_PSTA_sec_Ssa1_Ydj1_Snl1_complex | H2O + ATP + YLR078C_translocate_1 -> H+ + phosphate + ADP + YLR078C_translocate_2 | cytoplasm | - | - | -
YLR078C_Post_translation_PSTA_sec_SEC61SEC63C_complex | YLR078C_translocate_2 -> YLR078C_translocate_3 | cytoplasm | - | - | -
YLR088W signal peptide recognition | YLR088W_peptide -> YLR088W_translocate_1 | cytoplasm | - | - | -
YLR088W signal peptide recognition | YLR088W_translocate_1 -> YLR088W_translocate_2 | cytoplasm | - | - | -
Biding of YLR088W-SRPC-SRC to the translocator SEC61C SRCPC and SRC dissociation | 2 H2O + 2 GTP + YLR088W_translocate_2 -> H+ + 2 phosphate + 2 GDP + YLR088W_translocate_3 | cytoplasm | - | - | -
Biding of YLR088W-SRPC-SRC to the translocator SEC61C alternative SRCPC and SRC dissociation | 2 H2O + 2 GTP + YLR088W_translocate_2 -> H+ + 2 phosphate + 2 GDP + YLR088W_translocate_3 | cytoplasm | - | - | -
YLR166C folding into c | YLR166C_peptide -> YLR166C_folding | cytoplasm | - | - | -
YLR166C Misfolding | YLR166C_folding -> YLR166C_misfolding | cytoplasm | - | - | -
YLR166C Misfolding | YLR166C_misfolding -> YLR166C_subunit | cytoplasm | - | - | -
r_YLR166C_subunit_degradation | 1132 H2O + 1132 ATP + YLR166C_subunit -> 1132 H+ + 1132 phosphate + 62 L-glutamate + 16 L-methionine + 29 L-alanine + 37 L-glutamine + 1132 ADP + 51 L-aspartate + 21 L-glycine + 26 L-arginine + 73 L-asparagine + 79 L-serine + 4 L-cysteine + 17 L-histidine + 79 L-isoleucine + 16 L-proline + 51 L-threonine + 5 L-tryptophan + 25 L-tyrosine + 108 L-leucine + 75 L-lysine + 47 L-phenylalanine + 51 L-valine | cytoplasm | - | - | -
YLR170C folding into c | YLR170C_peptide -> YLR170C_folding | cytoplasm | - | - | -
YLR170C Misfolding | YLR170C_folding -> YLR170C_misfolding | cytoplasm | - | - | -
YLR170C Misfolding | YLR170C_misfolding -> YLR170C_subunit | cytoplasm | - | - | -
r_YLR170C_subunit_degradation | 202 H2O + 202 ATP + YLR170C_subunit -> 202 H+ + 202 phosphate + 11 L-glutamate + 10 L-methionine + 6 L-alanine + 2 L-glutamine + 202 ADP + 10 L-aspartate + 5 L-glycine + 7 L-arginine + 8 L-asparagine + 9 L-serine + 3 L-cysteine + 4 L-histidine + 13 L-isoleucine + 3 L-proline + 10 L-threonine + L-tryptophan + 8 L-tyrosine + 16 L-leucine + 13 L-lysine + 5 L-phenylalanine + 13 L-valine | cytoplasm | - | - | -
YLR207W signal peptide recognition | YLR207W_peptide -> YLR207W_translocate_1 | cytoplasm | - | - | -
YLR207W signal peptide recognition | YLR207W_translocate_1 -> YLR207W_translocate_2 | cytoplasm | - | - | -
Biding of YLR207W-SRPC-SRC to the translocator SEC61C SRCPC and SRC dissociation | 2 H2O + 2 GTP + YLR207W_translocate_2 -> H+ + 2 phosphate + 2 GDP + YLR207W_translocate_3 | cytoplasm | - | - | -
Biding of YLR207W-SRPC-SRC to the translocator SEC61C alternative SRCPC and SRC dissociation | 2 H2O + 2 GTP + YLR207W_translocate_2 -> H+ + 2 phosphate + 2 GDP + YLR207W_translocate_3 | cytoplasm | - | - | -
YLR207W_ERNG_NG_OSTC_complex ER N-glycosylation | 5 Glucose(3)Mannose(9)GlucoseNAc(2)-PP-dolichol + YLR207W -> 5 dolichyl phosphate + YLR207W_G3M9 | endoplasmic reticulum | - | - | -
YLR207W_ERNG_FLI_NG_Cwh41p_complex ER Glycan trimming I | 5 H2O + YLR207W_G3M9 -> 5 D-glucose + YLR207W_G2M9 | endoplasmic reticulum | - | - | -
YLR207W_ERNG_FLII_NG_Rot2p_complex ER Glycan trimming II | 5 H2O + YLR207W_G2M9 -> 5 D-glucose + YLR207W_G1M9 | endoplasmic reticulum | - | - | -
YLR207W_ERNG_FLIII_NG_Rot2p_complex ER Glycan trimming III | 5 H2O + YLR207W_G1M9 -> 5 D-glucose + YLR207W_M9 | endoplasmic reticulum | - | - | -
YLR207W_ERNG_FLIV_NG_Mns1p_complex ER demanosylation I | 5 H2O + YLR207W_M9 -> 5 D-mannose + YLR207W_M8 | endoplasmic reticulum | - | - | -
YLR207W_M8_COPII_TransM_ERGL1B_sec_Sec12p_Sar1p_Sec23p_Sec24p_Bet1p_Bos1p_complex Pre budding complex forming for soluble proteins | H2O + GTP + YLR207W_M8 -> H+ + phosphate + GDP + YLR207W_M8_COP_coated | endoplasmic reticulum | - | - | -
YLR207W M9 ERAD misfold sec Kar2p complex | 21 H2O + 21 ATP + YLR207W_M9 -> 21 H+ + 21 phosphate + 21 ADP + YLR207W_M9_misf | endoplasmic reticulum | - | - | -
YLR207W M9 ERAD2B | YLR207W_M9_misf -> YLR207W_M9_misf_G1 | endoplasmic reticulum | - | - | -
YLR207W_M9_ER demanosylation_s_ERAD3A_sec_Mns1p_complex | 5 H2O + YLR207W_M9_misf_G1 -> 5 D-mannose + YLR207W_M9_misf_G2 | endoplasmic reticulum | - | - | -
YLR207W_M9_ERNG_FL_NG_Htm1p_Pdi1P complex ER demanosylation | 5 H2O + YLR207W_M9_misf_G2 -> 5 D-mannose + YLR207W_M9_misf_G3 | endoplasmic reticulum | - | - | -
YLR207W M9 GPImisfoldII | YLR207W_M9_misf_G3 -> YLR207W_M9_misf_G4 | endoplasmic reticulum | - | - | -
YLR207W M9 sec Cue1p Ubc6p Ubc7p Hrd1p Hrd3p Der1p complex | YLR207W_M9_misf_G4 -> YLR207W_M9_misf_G5 | endoplasmic reticulum | - | - | -
YLR207W M9 ERADM2 sec Cue1p Ubc6p Ubc7p Doa10p complex | YLR207W_M9_misf_G4 -> YLR207W_M9_misf_G5 | endoplasmic reticulum | - | - | -
YLR207W M9 cycle accumulation | YLR207W_M9_misf -> YLR207W_M9_misf2 | endoplasmic reticulum | - | - | -
YLR207W M9 cycle accumulation sec acc kar2p complex | 210 H2O + 210 ATP + YLR207W_M9_misf2 -> 210 H+ + 210 phosphate + 210 ADP + YLR207W_M9_misfolding_acc | endoplasmic reticulum | - | - | -
YLR208W folding into c | YLR208W_peptide -> YLR208W_folding | cytoplasm | - | - | -
YLR208W Misfolding | YLR208W_folding -> YLR208W_misfolding | cytoplasm | - | - | -
YLR208W Misfolding | YLR208W_misfolding -> YLR208W_subunit | cytoplasm | - | - | -
r_YLR208W_subunit_degradation | 386 H2O + 386 ATP + YLR208W_subunit -> 386 H+ + 386 phosphate + 23 L-glutamate + 2 L-methionine + 23 L-alanine + 7 L-glutamine + 386 ADP + 17 L-aspartate + 22 L-glycine + 8 L-arginine + 13 L-asparagine + 26 L-serine + 3 L-cysteine + 12 L-histidine + 16 L-isoleucine + 10 L-proline + 18 L-threonine + 15 L-tryptophan + 7 L-tyrosine + 24 L-leucine + 20 L-lysine + 5 L-phenylalanine + 27 L-valine | cytoplasm | - | - | -
YLR292C folding into c | YLR292C_peptide -> YLR292C_folding | cytoplasm | - | - | -
YLR292C Misfolding | YLR292C_folding -> YLR292C_misfolding | cytoplasm | - | - | -
YLR292C Misfolding | YLR292C_misfolding -> YLR292C_subunit | cytoplasm | - | - | -
r_YLR292C_subunit_degradation | 250 H2O + 250 ATP + YLR292C_subunit -> 250 H+ + 250 phosphate + 17 L-glutamate + 7 L-methionine + 20 L-alanine + 9 L-glutamine + 250 ADP + 8 L-aspartate + 8 L-glycine + 9 L-arginine + 12 L-asparagine + 8 L-serine + 3 L-cysteine + 2 L-histidine + 11 L-isoleucine + 7 L-proline + 11 L-threonine + 2 L-tryptophan + 2 L-tyrosine + 32 L-leucine + 13 L-lysine + 6 L-phenylalanine + 7 L-valine | cytoplasm | - | - | -
YLR378C_Post_translation_PSTA_sec_RAC_complex | YLR378C_peptide -> YLR378C_translocate_1 | cytoplasm | - | - | -
YLR378C_Post_translation_PSTA_sec_Ssa1_Ydj1_Snl1_complex | H2O + ATP + YLR378C_translocate_1 -> H+ + phosphate + ADP + YLR378C_translocate_2 | cytoplasm | - | - | -
YLR378C_Post_translation_PSTA_sec_SEC61SEC63C_complex | YLR378C_translocate_2 -> YLR378C_translocate_3 | cytoplasm | - | - | -
YLR459W signal peptide recognition | YLR459W_peptide -> YLR459W_translocate_1 | cytoplasm | - | - | -
YLR459W signal peptide recognition | YLR459W_translocate_1 -> YLR459W_translocate_2 | cytoplasm | - | - | -
Biding of YLR459W-SRPC-SRC to the translocator SEC61C SRCPC and SRC dissociation | 2 H2O + 2 GTP + YLR459W_translocate_2 -> H+ + 2 phosphate + 2 GDP + YLR459W_translocate_3 | cytoplasm | - | - | -
Biding of YLR459W-SRPC-SRC to the translocator SEC61C alternative SRCPC and SRC dissociation | 2 H2O + 2 GTP + YLR459W_translocate_2 -> H+ + 2 phosphate + 2 GDP + YLR459W_translocate_3 | cytoplasm | - | - | -
YML012W signal peptide recognition | YML012W_peptide -> YML012W_translocate_1 | cytoplasm | - | - | -
YML012W signal peptide recognition | YML012W_translocate_1 -> YML012W_translocate_2 | cytoplasm | - | - | -
Biding of YML012W-SRPC-SRC to the translocator SEC61C SRCPC and SRC dissociation | 2 H2O + 2 GTP + YML012W_translocate_2 -> H+ + 2 phosphate + 2 GDP + YML012W_translocate_3 | cytoplasm | - | - | -
Biding of YML012W-SRPC-SRC to the translocator SEC61C alternative SRCPC and SRC dissociation | 2 H2O + 2 GTP + YML012W_translocate_2 -> H+ + 2 phosphate + 2 GDP + YML012W_translocate_3 | cytoplasm | - | - | -
YML013W_Post_translation_PSTA_sec_RAC_complex | YML013W_peptide -> YML013W_translocate_1 | cytoplasm | - | - | -
YML013W_Post_translation_PSTA_sec_Ssa1_Ydj1_Snl1_complex | H2O + ATP + YML013W_translocate_1 -> H+ + phosphate + ADP + YML013W_translocate_2 | cytoplasm | - | - | -
YML013W_Post_translation_PSTA_sec_SEC61SEC63C_complex | YML013W_translocate_2 -> YML013W_translocate_3 | cytoplasm | - | - | -
YML019W signal peptide recognition | YML019W_peptide -> YML019W_translocate_1 | cytoplasm | - | - | -
YML019W signal peptide recognition | YML019W_translocate_1 -> YML019W_translocate_2 | cytoplasm | - | - | -
Biding of YML019W-SRPC-SRC to the translocator SEC61C SRCPC and SRC dissociation | 2 H2O + 2 GTP + YML019W_translocate_2 -> H+ + 2 phosphate + 2 GDP + YML019W_translocate_3 | cytoplasm | - | - | -
Biding of YML019W-SRPC-SRC to the translocator SEC61C alternative SRCPC and SRC dissociation | 2 H2O + 2 GTP + YML019W_translocate_2 -> H+ + 2 phosphate + 2 GDP + YML019W_translocate_3 | cytoplasm | - | - | -
YML029W_Post_translation_PSTA_sec_RAC_complex | YML029W_peptide -> YML029W_translocate_1 | cytoplasm | - | - | -
YML029W_Post_translation_PSTA_sec_Ssa1_Ydj1_Snl1_complex | H2O + ATP + YML029W_translocate_1 -> H+ + phosphate + ADP + YML029W_translocate_2 | cytoplasm | - | - | -
YML029W_Post_translation_PSTA_sec_SEC61SEC63C_complex | YML029W_translocate_2 -> YML029W_translocate_3 | cytoplasm | - | - | -
YML055W signal peptide recognition | YML055W_peptide -> YML055W_translocate_1 | cytoplasm | - | - | -
YML055W signal peptide recognition | YML055W_translocate_1 -> YML055W_translocate_2 | cytoplasm | - | - | -
Biding of YML055W-SRPC-SRC to the translocator SEC61C SRCPC and SRC dissociation | 2 H2O + 2 GTP + YML055W_translocate_2 -> H+ + 2 phosphate + 2 GDP + YML055W_translocate_3 | cytoplasm | - | - | -
Biding of YML055W-SRPC-SRC to the translocator SEC61C alternative SRCPC and SRC dissociation | 2 H2O + 2 GTP + YML055W_translocate_2 -> H+ + 2 phosphate + 2 GDP + YML055W_translocate_3 | cytoplasm | - | - | -
YML077W_Post_translation_PSTA_sec_RAC_complex | YML077W_peptide -> YML077W_translocate_1 | cytoplasm | - | - | -
YML077W_Post_translation_PSTA_sec_Ssa1_Ydj1_Snl1_complex | H2O + ATP + YML077W_translocate_1 -> H+ + phosphate + ADP + YML077W_translocate_2 | cytoplasm | - | - | -
YML077W_Post_translation_PSTA_sec_SEC61SEC63C_complex | YML077W_translocate_2 -> YML077W_translocate_3 | cytoplasm | - | - | -
YML105C folding into c | YML105C_peptide -> YML105C_folding | cytoplasm | - | - | -
YML105C Misfolding | YML105C_folding -> YML105C_misfolding | cytoplasm | - | - | -
YML105C Misfolding | YML105C_misfolding -> YML105C_subunit | cytoplasm | - | - | -
r_YML105C_subunit_degradation | 354 H2O + 354 ATP + YML105C_subunit -> 354 H+ + 354 phosphate + 25 L-glutamate + 9 L-methionine + 13 L-alanine + 7 L-glutamine + 354 ADP + 14 L-aspartate + 15 L-glycine + 17 L-arginine + 18 L-asparagine + 14 L-serine + 3 L-cysteine + 5 L-histidine + 17 L-isoleucine + 23 L-proline + 11 L-threonine + 6 L-tyrosine + 19 L-leucine + 29 L-lysine + 14 L-phenylalanine + 15 L-valine | cytoplasm | - | - | -
YML115C signal peptide recognition | YML115C_peptide -> YML115C_translocate_1 | cytoplasm | - | - | -
YML115C signal peptide recognition | YML115C_translocate_1 -> YML115C_translocate_2 | cytoplasm | - | - | -
Biding of YML115C-SRPC-SRC to the translocator SEC61C SRCPC and SRC dissociation | 2 H2O + 2 GTP + YML115C_translocate_2 -> H+ + 2 phosphate + 2 GDP + YML115C_translocate_3 | cytoplasm | - | - | -
Biding of YML115C-SRPC-SRC to the translocator SEC61C alternative SRCPC and SRC dissociation | 2 H2O + 2 GTP + YML115C_translocate_2 -> H+ + 2 phosphate + 2 GDP + YML115C_translocate_3 | cytoplasm | - | - | -
YML115C_ERNG_NG_OSTC_complex ER N-glycosylation | 2 Glucose(3)Mannose(9)GlucoseNAc(2)-PP-dolichol + YML115C -> 2 dolichyl phosphate + YML115C_G3M9 | endoplasmic reticulum | - | - | -
YML115C_ERNG_FLI_NG_Cwh41p_complex ER Glycan trimming I | 2 H2O + YML115C_G3M9 -> 2 D-glucose + YML115C_G2M9 | endoplasmic reticulum | - | - | -
YML115C_ERNG_FLII_NG_Rot2p_complex ER Glycan trimming II | 2 H2O + YML115C_G2M9 -> 2 D-glucose + YML115C_G1M9 | endoplasmic reticulum | - | - | -
YML115C_ERNG_FLIII_NG_Rot2p_complex ER Glycan trimming III | 2 H2O + YML115C_G1M9 -> 2 D-glucose + YML115C_M9 | endoplasmic reticulum | - | - | -
YML115C_ERNG_FLIV_NG_Mns1p_complex ER demanosylation I | 2 H2O + YML115C_M9 -> 2 D-mannose + YML115C_M8 | endoplasmic reticulum | - | - | -
YML115C_M8_COPII_TransM_ERGL1B_sec_Sec12p_Sar1p_Sec23p_Sec24p_Bet1p_Bos1p_complex Pre budding complex forming for soluble proteins | H2O + GTP + YML115C_M8 -> H+ + phosphate + GDP + YML115C_M8_COP_coated | endoplasmic reticulum | - | - | -
YML115C M9 ERAD misfold sec Kar2p complex | 13 H2O + 13 ATP + YML115C_M9 -> 13 H+ + 13 phosphate + 13 ADP + YML115C_M9_misf | endoplasmic reticulum | - | - | -
YML115C M9 ERAD2B | YML115C_M9_misf -> YML115C_M9_misf_G1 | endoplasmic reticulum | - | - | -
YML115C_M9_ER demanosylation_s_ERAD3A_sec_Mns1p_complex | 2 H2O + YML115C_M9_misf_G1 -> 2 D-mannose + YML115C_M9_misf_G2 | endoplasmic reticulum | - | - | -
YML115C_M9_ERNG_FL_NG_Htm1p_Pdi1P complex ER demanosylation | 2 H2O + YML115C_M9_misf_G2 -> 2 D-mannose + YML115C_M9_misf_G3 | endoplasmic reticulum | - | - | -
YML115C M9 GPImisfoldII | YML115C_M9_misf_G3 -> YML115C_M9_misf_G4 | endoplasmic reticulum | - | - | -
YML115C M9 sec Cue1p Ubc6p Ubc7p Hrd1p Hrd3p Der1p complex | YML115C_M9_misf_G4 -> YML115C_M9_misf_G5 | endoplasmic reticulum | - | - | -
YML115C M9 ERADM2 sec Cue1p Ubc6p Ubc7p Doa10p complex | YML115C_M9_misf_G4 -> YML115C_M9_misf_G5 | endoplasmic reticulum | - | - | -
YML115C M9 cycle accumulation | YML115C_M9_misf -> YML115C_M9_misf2 | endoplasmic reticulum | - | - | -
YML115C M9 cycle accumulation sec acc kar2p complex | 130 H2O + 130 ATP + YML115C_M9_misf2 -> 130 H+ + 130 phosphate + 130 ADP + YML115C_M9_misfolding_acc | endoplasmic reticulum | - | - | -
YMR022W_Post_translation_PSTA_sec_RAC_complex | YMR022W_peptide -> YMR022W_translocate_1 | cytoplasm | - | - | -
YMR022W_Post_translation_PSTA_sec_Ssa1_Ydj1_Snl1_complex | H2O + ATP + YMR022W_translocate_1 -> H+ + phosphate + ADP + YMR022W_translocate_2 | cytoplasm | - | - | -
YMR022W_Post_translation_PSTA_sec_SEC61SEC63C_complex | YMR022W_translocate_2 -> YMR022W_translocate_3 | cytoplasm | - | - | -
YMR149W signal peptide recognition | YMR149W_peptide -> YMR149W_translocate_1 | cytoplasm | - | - | -
YMR149W signal peptide recognition | YMR149W_translocate_1 -> YMR149W_translocate_2 | cytoplasm | - | - | -
Biding of YMR149W-SRPC-SRC to the translocator SEC61C SRCPC and SRC dissociation | 2 H2O + 2 GTP + YMR149W_translocate_2 -> H+ + 2 phosphate + 2 GDP + YMR149W_translocate_3 | cytoplasm | - | - | -
Biding of YMR149W-SRPC-SRC to the translocator SEC61C alternative SRCPC and SRC dissociation | 2 H2O + 2 GTP + YMR149W_translocate_2 -> H+ + 2 phosphate + 2 GDP + YMR149W_translocate_3 | cytoplasm | - | - | -
YMR264W signal peptide recognition | YMR264W_peptide -> YMR264W_translocate_1 | cytoplasm | - | - | -
YMR264W signal peptide recognition | YMR264W_translocate_1 -> YMR264W_translocate_2 | cytoplasm | - | - | -
Biding of YMR264W-SRPC-SRC to the translocator SEC61C SRCPC and SRC dissociation | 2 H2O + 2 GTP + YMR264W_translocate_2 -> H+ + 2 phosphate + 2 GDP + YMR264W_translocate_3 | cytoplasm | - | - | -
Biding of YMR264W-SRPC-SRC to the translocator SEC61C alternative SRCPC and SRC dissociation | 2 H2O + 2 GTP + YMR264W_translocate_2 -> H+ + 2 phosphate + 2 GDP + YMR264W_translocate_3 | cytoplasm | - | - | -
YNL064C folding into c | YNL064C_peptide -> YNL064C_folding | cytoplasm | - | - | -
YNL064C Misfolding | YNL064C_folding -> YNL064C_misfolding | cytoplasm | - | - | -
YNL064C Misfolding | YNL064C_misfolding -> YNL064C_subunit | cytoplasm | - | - | -
r_YNL064C_subunit_degradation | 531 H2O + 531 ATP + YNL064C_subunit -> 531 H+ + 531 phosphate + 37 L-glutamate + 7 L-methionine + 30 L-alanine + 14 L-glutamine + 531 ADP + 28 L-aspartate + 50 L-glycine + 19 L-arginine + 10 L-asparagine + 16 L-serine + 11 L-cysteine + 7 L-histidine + 28 L-isoleucine + 23 L-proline + 13 L-threonine + L-tryptophan + 11 L-tyrosine + 20 L-leucine + 41 L-lysine + 19 L-phenylalanine + 25 L-valine | cytoplasm | - | - | -
YNL287W_Post_translation_PSTA_sec_RAC_complex | YNL287W_peptide -> YNL287W_translocate_1 | cytoplasm | - | - | -
YNL287W_Post_translation_PSTA_sec_Ssa1_Ydj1_Snl1_complex | H2O + ATP + YNL287W_translocate_1 -> H+ + phosphate + ADP + YNL287W_translocate_2 | cytoplasm | - | - | -
YNL287W_Post_translation_PSTA_sec_SEC61SEC63C_complex | YNL287W_translocate_2 -> YNL287W_translocate_3 | cytoplasm | - | - | -
YNR006W_Post_translation_PSTA_sec_RAC_complex | YNR006W_peptide -> YNR006W_translocate_1 | cytoplasm | - | - | -
YNR006W_Post_translation_PSTA_sec_Ssa1_Ydj1_Snl1_complex | H2O + ATP + YNR006W_translocate_1 -> H+ + phosphate + ADP + YNR006W_translocate_2 | cytoplasm | - | - | -
YNR006W_Post_translation_PSTA_sec_SEC61SEC63C_complex | YNR006W_translocate_2 -> YNR006W_translocate_3 | cytoplasm | - | - | -
YNR026C signal peptide recognition | YNR026C_peptide -> YNR026C_translocate_1 | cytoplasm | - | - | -
YNR026C signal peptide recognition | YNR026C_translocate_1 -> YNR026C_translocate_2 | cytoplasm | - | - | -
Biding of YNR026C-SRPC-SRC to the translocator SEC61C SRCPC and SRC dissociation | 2 H2O + 2 GTP + YNR026C_translocate_2 -> H+ + 2 phosphate + 2 GDP + YNR026C_translocate_3 | cytoplasm | - | - | -
Biding of YNR026C-SRPC-SRC to the translocator SEC61C alternative SRCPC and SRC dissociation | 2 H2O + 2 GTP + YNR026C_translocate_2 -> H+ + 2 phosphate + 2 GDP + YNR026C_translocate_3 | cytoplasm | - | - | -
YNR026C_ERNG_NG_OSTC_complex ER N-glycosylation | 2 Glucose(3)Mannose(9)GlucoseNAc(2)-PP-dolichol + YNR026C -> 2 dolichyl phosphate + YNR026C_G3M9 | endoplasmic reticulum | - | - | -
YNR026C_ERNG_FLI_NG_Cwh41p_complex ER Glycan trimming I | 2 H2O + YNR026C_G3M9 -> 2 D-glucose + YNR026C_G2M9 | endoplasmic reticulum | - | - | -
YNR026C_ERNG_FLII_NG_Rot2p_complex ER Glycan trimming II | 2 H2O + YNR026C_G2M9 -> 2 D-glucose + YNR026C_G1M9 | endoplasmic reticulum | - | - | -
YNR026C_ERNG_FLIII_NG_Rot2p_complex ER Glycan trimming III | 2 H2O + YNR026C_G1M9 -> 2 D-glucose + YNR026C_M9 | endoplasmic reticulum | - | - | -
YNR026C_ERNG_FLIV_NG_Mns1p_complex ER demanosylation I | 2 H2O + YNR026C_M9 -> 2 D-mannose + YNR026C_M8 | endoplasmic reticulum | - | - | -
YNR026C_M8_COPII_TransM_ERGL1B_sec_Sec12p_Sar1p_Sec23p_Sec24p_Bet1p_Bos1p_complex Pre budding complex forming for soluble proteins | H2O + GTP + YNR026C_M8 -> H+ + phosphate + GDP + YNR026C_M8_COP_coated | endoplasmic reticulum | - | - | -
YNR026C M9 ERAD misfold sec Kar2p complex | 12 H2O + 12 ATP + YNR026C_M9 -> 12 H+ + 12 phosphate + 12 ADP + YNR026C_M9_misf | endoplasmic reticulum | - | - | -
YNR026C M9 ERAD2B | YNR026C_M9_misf -> YNR026C_M9_misf_G1 | endoplasmic reticulum | - | - | -
YNR026C_M9_ER demanosylation_s_ERAD3A_sec_Mns1p_complex | 2 H2O + YNR026C_M9_misf_G1 -> 2 D-mannose + YNR026C_M9_misf_G2 | endoplasmic reticulum | - | - | -
YNR026C_M9_ERNG_FL_NG_Htm1p_Pdi1P complex ER demanosylation | 2 H2O + YNR026C_M9_misf_G2 -> 2 D-mannose + YNR026C_M9_misf_G3 | endoplasmic reticulum | - | - | -
YNR026C M9 GPImisfoldII | YNR026C_M9_misf_G3 -> YNR026C_M9_misf_G4 | endoplasmic reticulum | - | - | -
YNR026C M9 sec Cue1p Ubc6p Ubc7p Hrd1p Hrd3p Der1p complex | YNR026C_M9_misf_G4 -> YNR026C_M9_misf_G5 | endoplasmic reticulum | - | - | -
YNR026C M9 ERADM2 sec Cue1p Ubc6p Ubc7p Doa10p complex | YNR026C_M9_misf_G4 -> YNR026C_M9_misf_G5 | endoplasmic reticulum | - | - | -
YNR026C M9 cycle accumulation | YNR026C_M9_misf -> YNR026C_M9_misf2 | endoplasmic reticulum | - | - | -
YNR026C M9 cycle accumulation sec acc kar2p complex | 120 H2O + 120 ATP + YNR026C_M9_misf2 -> 120 H+ + 120 phosphate + 120 ADP + YNR026C_M9_misfolding_acc | endoplasmic reticulum | - | - | -
YOL013C signal peptide recognition | YOL013C_peptide -> YOL013C_translocate_1 | cytoplasm | - | - | -
YOL013C signal peptide recognition | YOL013C_translocate_1 -> YOL013C_translocate_2 | cytoplasm | - | - | -
Biding of YOL013C-SRPC-SRC to the translocator SEC61C SRCPC and SRC dissociation | 2 H2O + 2 GTP + YOL013C_translocate_2 -> H+ + 2 phosphate + 2 GDP + YOL013C_translocate_3 | cytoplasm | - | - | -
Biding of YOL013C-SRPC-SRC to the translocator SEC61C alternative SRCPC and SRC dissociation | 2 H2O + 2 GTP + YOL013C_translocate_2 -> H+ + 2 phosphate + 2 GDP + YOL013C_translocate_3 | cytoplasm | - | - | -
YOL031C signal peptide recognition | YOL031C_peptide -> YOL031C_translocate_1 | cytoplasm | - | - | -
YOL031C signal peptide recognition | YOL031C_translocate_1 -> YOL031C_translocate_2 | cytoplasm | - | - | -
Biding of YOL031C-SRPC-SRC to the translocator SEC61C SRCPC and SRC dissociation | 2 H2O + 2 GTP + YOL031C_translocate_2 -> H+ + 2 phosphate + 2 GDP + YOL031C_translocate_3 | cytoplasm | - | - | -
Biding of YOL031C-SRPC-SRC to the translocator SEC61C alternative SRCPC and SRC dissociation | 2 H2O + 2 GTP + YOL031C_translocate_2 -> H+ + 2 phosphate + 2 GDP + YOL031C_translocate_3 | cytoplasm | - | - | -
YOL031C_ERNG_NG_OSTC_complex ER N-glycosylation | 6 Glucose(3)Mannose(9)GlucoseNAc(2)-PP-dolichol + YOL031C -> 6 dolichyl phosphate + YOL031C_G3M9 | endoplasmic reticulum | - | - | -
YOL031C_ERNG_FLI_NG_Cwh41p_complex ER Glycan trimming I | 6 H2O + YOL031C_G3M9 -> 6 D-glucose + YOL031C_G2M9 | endoplasmic reticulum | - | - | -
YOL031C_ERNG_FLII_NG_Rot2p_complex ER Glycan trimming II | 6 H2O + YOL031C_G2M9 -> 6 D-glucose + YOL031C_G1M9 | endoplasmic reticulum | - | - | -
YOL031C_ERNG_FLIII_NG_Rot2p_complex ER Glycan trimming III | 6 H2O + YOL031C_G1M9 -> 6 D-glucose + YOL031C_M9 | endoplasmic reticulum | - | - | -
YOL031C_ERNG_FLIV_NG_Mns1p_complex ER demanosylation I | 6 H2O + YOL031C_M9 -> 6 D-mannose + YOL031C_M8 | endoplasmic reticulum | - | - | -
YOL031C_M8_s_COPII_normal_ERGL1A_sec_Sec12p_Sar1p_Sec23p_Sec24p_Erv29p_Bet1p_Bos1p_complex Pre budding complex forming for soluble proteins | H2O + GTP + YOL031C_M8 -> H+ + phosphate + GDP + YOL031C_M8_COP_coated | endoplasmic reticulum | - | - | -
YOL031C M9 ERAD misfold sec Kar2p complex | 11 H2O + 11 ATP + YOL031C_M9 -> 11 H+ + 11 phosphate + 11 ADP + YOL031C_M9_misf | endoplasmic reticulum | - | - | -
YOL031C M9 ERAD2B | YOL031C_M9_misf -> YOL031C_M9_misf_G1 | endoplasmic reticulum | - | - | -
YOL031C_M9_ER demanosylation_s_ERAD3A_sec_Mns1p_complex | 6 H2O + YOL031C_M9_misf_G1 -> 6 D-mannose + YOL031C_M9_misf_G2 | endoplasmic reticulum | - | - | -
YOL031C_M9_ERNG_FL_NG_Htm1p_Pdi1P complex ER demanosylation | 6 H2O + YOL031C_M9_misf_G2 -> 6 D-mannose + YOL031C_M9_misf_G3 | endoplasmic reticulum | - | - | -
YOL031C M9 GPImisfoldII | YOL031C_M9_misf_G3 -> YOL031C_M9_misf_G4 | endoplasmic reticulum | - | - | -
YOL031C_M9_Survaliancecplx formation of misfoled protein_Yos9p_Hrd3p_Hrd1p_Usa1p_Der1p | YOL031C_M9_misf_G4 -> YOL031C_M9_misf_G5 | endoplasmic reticulum | - | - | -
YOL031C M9 cycle accumulation | YOL031C_M9_misf -> YOL031C_M9_misf2 | endoplasmic reticulum | - | - | -
YOL031C M9 cycle accumulation sec acc kar2p complex | 110 H2O + 110 ATP + YOL031C_M9_misf2 -> 110 H+ + 110 phosphate + 110 ADP + YOL031C_M9_misfolding_acc | endoplasmic reticulum | - | - | -
YOL111C folding into c | YOL111C_peptide -> YOL111C_folding | cytoplasm | - | - | -
YOL111C Misfolding | YOL111C_folding -> YOL111C_misfolding | cytoplasm | - | - | -
YOL111C Misfolding | YOL111C_misfolding -> YOL111C_subunit | cytoplasm | - | - | -
r_YOL111C_subunit_degradation | 275 H2O + 275 ATP + YOL111C_subunit -> 275 H+ + 275 phosphate + 14 L-glutamate + 4 L-methionine + 15 L-alanine + 12 L-glutamine + 275 ADP + 10 L-aspartate + 5 L-glycine + 3 L-arginine + 10 L-asparagine + 17 L-serine + 7 L-histidine + 11 L-isoleucine + 17 L-proline + 15 L-threonine + 2 L-tryptophan + 3 L-tyrosine + 26 L-leucine + 26 L-lysine + 6 L-phenylalanine + 10 L-valine | cytoplasm | - | - | -
YOR007C folding into c | YOR007C_peptide -> YOR007C_folding | cytoplasm | - | - | -
YOR007C Misfolding | YOR007C_folding -> YOR007C_misfolding | cytoplasm | - | - | -
YOR007C Misfolding | YOR007C_misfolding -> YOR007C_subunit | cytoplasm | - | - | -
r_YOR007C_subunit_degradation | 449 H2O + 449 ATP + YOR007C_subunit -> 449 H+ + 449 phosphate + 31 L-glutamate + 16 L-methionine + 45 L-alanine + 16 L-glutamine + 449 ADP + 24 L-aspartate + 28 L-glycine + 9 L-arginine + 24 L-asparagine + 29 L-serine + L-cysteine + 2 L-histidine + 17 L-isoleucine + 13 L-proline + 8 L-threonine + 11 L-tyrosine + 25 L-leucine + 28 L-lysine + 8 L-phenylalanine + 12 L-valine | cytoplasm | - | - | -
YOR036W_Post_translation_PSTA_sec_RAC_complex | YOR036W_peptide -> YOR036W_translocate_1 | cytoplasm | - | - | -
YOR036W_Post_translation_PSTA_sec_Ssa1_Ydj1_Snl1_complex | H2O + ATP + YOR036W_translocate_1 -> H+ + phosphate + ADP + YOR036W_translocate_2 | cytoplasm | - | - | -
YOR036W_Post_translation_PSTA_sec_SEC61SEC63C_complex | YOR036W_translocate_2 -> YOR036W_translocate_3 | cytoplasm | - | - | -
YOR069W_Post_translation_PSTA_sec_RAC_complex | YOR069W_peptide -> YOR069W_translocate_1 | cytoplasm | - | - | -
YOR069W_Post_translation_PSTA_sec_Ssa1_Ydj1_Snl1_complex | H2O + ATP + YOR069W_translocate_1 -> H+ + phosphate + ADP + YOR069W_translocate_2 | cytoplasm | - | - | -
YOR069W_Post_translation_PSTA_sec_SEC61SEC63C_complex | YOR069W_translocate_2 -> YOR069W_translocate_3 | cytoplasm | - | - | -
YOR085W signal peptide recognition | YOR085W_peptide -> YOR085W_translocate_1 | cytoplasm | - | - | -
YOR085W signal peptide recognition | YOR085W_translocate_1 -> YOR085W_translocate_2 | cytoplasm | - | - | -
Biding of YOR085W-SRPC-SRC to the translocator SEC61C SRCPC and SRC dissociation | 2 H2O + 2 GTP + YOR085W_translocate_2 -> H+ + 2 phosphate + 2 GDP + YOR085W_translocate_3 | cytoplasm | - | - | -